blankName (saracardoso/Metabolic_Models): Carnitine shuttle (cytosolic)
Organism: Homo sapiens
56 reactions and 3 genes.

1. MAR02591, EC 2.3.1.21
   CoA + O-acetylcarnitine -> acetyl-CoA + L-carnitine  (cytosol)
   Genes: CPT1A or CPT1C or CPT1B
   Evidence: PMID 14598172, 2351134, 6361812, 8132483 Closed in the default model.

2. MAR00159, EC 2.3.1.21
   butyryl-CoA + L-carnitine <-> CoA + O-butanoylcarnitine  (cytosol)
   Genes: CPT1A or CPT1C or CPT1B
   Evidence: PMID 12133002, 4475632, 5810070

3. MAR02599, EC 2.3.1.21
   CoA + malonyl-carnitin <-> L-carnitine + malonyl-CoA  (cytosol)
   Genes: CPT1A or CPT1C or CPT1B
   Evidence: PMID 1735445, 1988962, 2355017, 6361812, 7892212

4. MAR02611, EC 2.3.1.21
   (9E)-tetradecenoyl-CoA + L-carnitine <-> CoA + tetradecenoylcarnitine(5)  (cytosol)
   Genes: CPT1A or CPT1C or CPT1B

5. MAR02614, EC 2.3.1.21
   (7Z)-tetradecenoyl-CoA + L-carnitine -> CoA + tetradecenoylcarnitine(7)  (cytosol)
   Genes: CPT1A or CPT1C or CPT1B Closed in the default model.

6. MAR02620, EC 2.3.1.21
   5-tetradecenoyl-CoA + L-carnitine -> CoA + tetradecenoylcarnitine(9)  (cytosol)
   Genes: CPT1A or CPT1C or CPT1B Closed in the default model.

7. MAR02623, EC 2.3.1.21
   CoA + pentadecanoylcarnitine <-> L-carnitine + pentadecanoyl-CoA  (cytosol)
   Genes: CPT1A or CPT1C or CPT1B

8. MAR02626, EC 2.3.1.21
   CoA + L-palmitoylcarnitine <-> L-carnitine + palmitoyl-CoA  (cytosol)
   Genes: CPT1A or CPT1C or CPT1B
   Evidence: PMID 1735445, 1988962, 2355017, 6361812, 7892212, 14517221, 9691089, 11790793, 14711372, 11356169, 9344464

9. MAR02633, EC 2.3.1.21
   7-hexadecenoyl-CoA + L-carnitine <-> CoA + hexadecenoylcarnitine(9)  (cytosol)
   Genes: CPT1A or CPT1C or CPT1B

10. MAR02636, EC 2.3.1.21
   CoA + palmitoleoyl-carnitine <-> L-carnitine + palmitoleoyl-CoA  (cytosol)
   Genes: CPT1A or CPT1C or CPT1B
   Evidence: PMID 1735445, 1988962, 2355017, 6361812, 7892212

11. MAR02642, EC 2.3.1.21
   CoA + heptadecanoylcarnitine <-> heptadecanoyl-CoA + L-carnitine  (cytosol)
   Genes: CPT1A or CPT1C or CPT1B

12. MAR02648, EC 2.3.1.21
   (10Z)-heptadecenoyl-CoA + L-carnitine -> CoA + heptadecenoylcarnitine(7)  (cytosol)
   Genes: CPT1A or CPT1C or CPT1B Closed in the default model.

13. MAR02651, EC 2.3.1.21
   9-heptadecenoyl-CoA + L-carnitine -> CoA + heptadecenoylcarnitine(8)  (cytosol)
   Genes: CPT1A or CPT1C or CPT1B Closed in the default model.

14. MAR02654, EC 2.3.1.21
   CoA + stearoylcarnitine <-> L-carnitine + stearoyl-CoA  (cytosol)
   Genes: CPT1A or CPT1C or CPT1B

15. MAR02657, EC 2.3.1.21
   (13Z)-octadecenoyl-CoA + L-carnitine <-> CoA + octadecenoylcarnitine(5)  (cytosol)
   Genes: CPT1A or CPT1C or CPT1B

16. MAR02666, EC 2.3.1.21
   (9E)-octadecenoyl-CoA + L-carnitine -> (9E)-octadecenoylcarnitine + CoA  (cytosol)
   Genes: CPT1A or CPT1C or CPT1B Closed in the default model.

17. MAR02669, EC 2.3.1.21
   (7Z)-octadecenoyl-CoA + L-carnitine -> CoA + octadecenoylcarnitine(11)  (cytosol)
   Genes: CPT1A or CPT1C or CPT1B Closed in the default model.

18. MAR02672, EC 2.3.1.21
   (6Z,9Z)-octadecadienoyl-CoA + L-carnitine <-> (6Z,9Z)-octadecadienoylcarnitine + CoA  (cytosol)
   Genes: CPT1A or CPT1C or CPT1B

19. MAR02678, EC 2.3.1.21
   CoA + eicosanoylcarnitine <-> eicosanoyl-CoA + L-carnitine  (cytosol)
   Genes: CPT1A or CPT1C or CPT1B

20. MAR02681, EC 2.3.1.21
   (13Z)-eicosenoyl-CoA + L-carnitine <-> CoA + eicosenoylcarnitine(7)  (cytosol)
   Genes: CPT1A or CPT1C or CPT1B

21. MAR02684, EC 2.3.1.21
   (11Z)-eicosenoyl-CoA + L-carnitine -> CoA + eicosenoylcarnitine(9)  (cytosol)
   Genes: CPT1A or CPT1C or CPT1B Closed in the default model.

22. MAR02687, EC 2.3.1.21
   9-eicosenoyl-CoA + L-carnitine -> CoA + eicosenoylcarnitine(11)  (cytosol)
   Genes: CPT1A or CPT1C or CPT1B Closed in the default model.

23. MAR02690, EC 2.3.1.21
   (8Z,11Z)-eicosadienoyl-CoA + L-carnitine -> (8Z,11Z)-eicosadienoylcarnitine + CoA  (cytosol)
   Genes: CPT1A or CPT1C or CPT1B Closed in the default model.

24. MAR02693, EC 2.3.1.21
   (5Z,8Z,11Z)-eicosatrienoyl-CoA + L-carnitine -> (5Z,8Z,11Z)-eicosatrienoylcarnitine + CoA  (cytosol)
   Genes: CPT1A or CPT1C or CPT1B Closed in the default model.

25. MAR02699, EC 2.3.1.21
   CoA + heneicosanoylcarnitine <-> heneicosanoyl-CoA + L-carnitine  (cytosol)
   Genes: CPT1A or CPT1C or CPT1B

26. MAR02702, EC 2.3.1.21
   CoA + docosanoylcarnitine <-> docosanoyl-CoA + L-carnitine  (cytosol)
   Genes: CPT1A or CPT1C or CPT1B

27. MAR02705, EC 2.3.1.21
   (13Z)-docosenoyl-CoA + L-carnitine <-> CoA + docosenoylcarnitine  (cytosol)
   Genes: CPT1A or CPT1C or CPT1B

28. MAR02708, EC 2.3.1.21
   (11Z)-docosenoyl-CoA + L-carnitine -> CoA + docosenoylcarnitine(11)  (cytosol)
   Genes: CPT1A or CPT1C or CPT1B Closed in the default model.

29. MAR02711, EC 2.3.1.21
   CoA + octadecatrienoylcarnitine <-> L-carnitine + linolenoyl-CoA  (cytosol)
   Genes: CPT1A or CPT1C or CPT1B

30. MAR02714, EC 2.3.1.21
   (6Z,9Z,12Z,15Z)-octadecatetraenoyl-CoA + L-carnitine -> (6Z,9Z,12Z,15Z)-octadecatetraenoylcarnitine + CoA  (cytosol)
   Genes: CPT1A or CPT1C or CPT1B Closed in the default model.

31. MAR02717, EC 2.3.1.21
   (8Z,11Z,14Z,17Z)-eicosatetraenoyl-CoA + L-carnitine <-> (8Z,11Z,14Z,17Z)-eicosatetraenoylcarnitine + CoA  (cytosol)
   Genes: CPT1A or CPT1C or CPT1B

32. MAR02720, EC 2.3.1.21
   (5Z,8Z,11Z,14Z,17Z)-eicosapentaenoyl-CoA + L-carnitine -> (5Z,8Z,11Z,14Z,17Z)-eicosapentaenoylcarnitine + CoA  (cytosol)
   Genes: CPT1A or CPT1C or CPT1B Closed in the default model.

33. MAR02726, EC 2.3.1.21
   (7Z,10Z,13Z,16Z,19Z)-docosapentaenoyl-CoA + L-carnitine <-> (7Z,10Z,13Z,16Z,19Z)-docosapentaenoylcarnitine + CoA  (cytosol)
   Genes: CPT1A or CPT1C or CPT1B

34. MAR02730, EC 2.3.1.21
   (4Z,7Z,10Z,13Z,16Z,19Z)-docosahexaenoyl-CoA + L-carnitine <-> CoA + docosahexaenoylcarnitine  (cytosol)
   Genes: CPT1A or CPT1C or CPT1B

35. MAR02733, EC 2.3.1.21
   (11Z,14Z,17Z)-eicosatrienoyl-CoA + L-carnitine -> (11Z,14Z,17Z)-eicosatrienoylcarnitine + CoA  (cytosol)
   Genes: CPT1A or CPT1C or CPT1B Closed in the default model.

36. MAR02736, EC 2.3.1.21
   13,16,19-docosatrienoyl-CoA + L-carnitine -> 13,16,19-docosatrienoylcarnitine + CoA  (cytosol)
   Genes: CPT1A or CPT1C or CPT1B Closed in the default model.

37. MAR02739, EC 2.3.1.21
   10,13,16,19-docosatetraenoyl-CoA + L-carnitine -> 10,13,16,19-docosatetraenoylcarnitine + CoA  (cytosol)
   Genes: CPT1A or CPT1C or CPT1B Closed in the default model.

38. MAR02742, EC 2.3.1.21
   CoA + linoleic-carnitine <-> L-carnitine + linoleoyl-CoA  (cytosol)
   Genes: CPT1A or CPT1C or CPT1B
   Evidence: PMID 1735445, 1988962, 2355017, 6361812, 7892212

39. MAR02746, EC 2.3.1.21
   CoA + gamma-linolenoylcarnitine <-> gamma-linolenoyl-CoA + L-carnitine  (cytosol)
   Genes: CPT1A or CPT1C or CPT1B

40. MAR02752, EC 2.3.1.21
   CoA + eicosatrienoylcarnitine <-> dihomo-gamma-linolenoyl-CoA + L-carnitine  (cytosol)
   Genes: CPT1A or CPT1C or CPT1B

41. MAR02759, EC 2.3.1.21
   (7Z,10Z,13Z,16Z)-docosatetraenoyl-CoA + L-carnitine <-> CoA + ocosatetraenoylcarnitine  (cytosol)
   Genes: CPT1A or CPT1C or CPT1B

42. MAR02762, EC 2.3.1.21
   (4Z,7Z,10Z,13Z,16Z)-docosapentaenoyl-CoA + L-carnitine <-> (4Z,7Z,10Z,13Z,16Z)-docosapentaenoylcarnitine + CoA  (cytosol)
   Genes: CPT1A or CPT1C or CPT1B

43. MAR02768, EC 2.3.1.21
   (11Z,14Z)-eicosadienoyl-CoA + L-carnitine <-> CoA + eicosadienoylcarnitine  (cytosol)
   Genes: CPT1A or CPT1C or CPT1B

44. MAR02771, EC 2.3.1.21
   (13Z,16Z)-docosadienoyl-CoA + L-carnitine -> (13Z,16Z)-docosadienoylcarnitine + CoA + H+  (cytosol)
   Genes: CPT1A or CPT1C or CPT1B Closed in the default model.

45. MAR02774, EC 2.3.1.21
   10,13,16-docosatrienoyl-CoA + L-carnitine <-> 10,13,16-docosatrienoylcarnitine + CoA  (cytosol)
   Genes: CPT1A or CPT1C or CPT1B

46. MAR02877, EC 2.3.1.21
   12,15,18,21-tetracosatetraenoyl-CoA + L-carnitine <-> 12,15,18,21-tetracosatetraenoylcarnitine + CoA  (cytosol)
   Genes: CPT1A or CPT1C or CPT1B

47. MAR03032, EC 2.3.1.21
   CoA + L-octanoylcarnitine <-> L-carnitine + octanoyl-CoA  (cytosol)
   Genes: CPT1A or CPT1C or CPT1B
   Evidence: PMID 1735445, 1988962, 2355017, 6361812, 7892212

48. MAR03521
   4(R),8-dimethyl-nonanoyl-CoA + L-carnitine <-> 4,8-dimethylnonanoylcarnitine + CoA  (cytosol)

49. MAR02594, EC 2.3.1.21
   CoA + O-propanoylcarnitine -> L-carnitine + propanoyl-CoA  (cytosol)
   Genes: CPT1A or CPT1C or CPT1B
   Evidence: PMID 12133002, 4475632, 5810070 Closed in the default model.

50. MAR02602, EC 2.3.1.21
   CoA + dodecanoylcarnitine -> lauroyl-CoA + L-carnitine  (cytosol)
   Genes: CPT1A or CPT1C or CPT1B Closed in the default model.

51. MAR02605, EC 2.3.1.21
   CoA + tridecanoylcarnitine -> L-carnitine + tridecanoyl-CoA  (cytosol)
   Genes: CPT1A or CPT1C or CPT1B Closed in the default model.

52. MAR02608, EC 2.3.1.21
   CoA + tetradecanoylcarnitine -> L-carnitine + myristoyl-CoA  (cytosol)
   Genes: CPT1A or CPT1C or CPT1B Closed in the default model.

53. MAR02660, EC 2.3.1.21
   CoA + octadecenoylcarnitine(7) -> cis-vaccenoyl-CoA + L-carnitine  (cytosol)
   Genes: CPT1A or CPT1C or CPT1B Closed in the default model.

54. MAR02663, EC 2.3.1.21
   CoA + L-oleoylcarnitine -> L-carnitine + oleoyl-CoA  (cytosol)
   Genes: CPT1A or CPT1C or CPT1B
   Evidence: PMID 1735445, 1988962, 2355017, 6361812, 7892212 Closed in the default model.

55. MAR02675, EC 2.3.1.21
   CoA + nonadecanoylcarnitine -> L-carnitine + nonadecanoyl-CoA  (cytosol)
   Genes: CPT1A or CPT1C or CPT1B Closed in the default model.

56. MAR02755, EC 2.3.1.21
   arachidonyl-carnitine + CoA -> arachidonyl-CoA + L-carnitine  (cytosol)
   Genes: CPT1A or CPT1C or CPT1B
   Evidence: PMID 1735445, 1988962, 2355017, 6361812, 7892212 Closed in the default model.